Path2Models BMID000000140917: Lysine degradation
Organism: Thermococcus onnurineus (strain NA1)
4 reactions and 4 genes.
The model assigns no subsystems; reactions are grouped by the KEGG pathway of their KEGG reaction, so a group may be only a fragment of its pathway. Arrows are two-way because the pipeline did not curate directions.

- CoA + acetoacetyl-CoA(4-) <-> 2 acetyl-CoA(4-) in the intracellular. Acetyl-CoA:acetyl-CoA C-acetyltransferase (EC 2.3.1.16, 2.3.1.9), encoded by TON_RS06585.
- 2-oxoglutarate + L-2-aminoadipate <-> 2-oxoadipate(2-) + L-glutamate in the intracellular. L-2-aminoadipate:2-oxoglutarate aminotransferase (EC 2.6.1.39), encoded by TON_RS06550.
- H2O + L-saccharopine + NADP(+) <-> H(+) + allysine zwitterion + NADPH + L-glutamate in the intracellular. N6-(L-1,3-Dicarboxypropyl)-L-lysine:NADP+ oxidoreductase (EC 1.5.1.10, 1.5.1.9), encoded by MetaCyc_GC7X_449_MONOMER.
- L-lysinium(1+) <-> (3S)-3,6-diammoniohexanoate in the intracellular. L-Lysine 2,3-aminomutase (EC 5.4.3.2), encoded by TON_RS06435.